One subsystem of Burkholderia_cepacia_R1808_SEED_model (yw595/SEED), a genome-scale metabolic model of Burkholderia cepacia: 7 reactions and 9 genes.

reaction | equation | compartment | EC | gene rule | PMID
1D-myo-Inositol 3-phosphate phosphahydrolase | H2O + Inositol 3-phosphate -> Phosphate + H+ + L-Inositol | cytosol | 3.1.3.25 | peg.2820 | -
3-Oxopropanoate:NAD+ oxidoreductase (decarboxylating, | NAD + CoA + 3-Oxopropanoate <-> NADH + CO2 + Acetyl-CoA | cytosol | 1.2.1.18 | (peg.1469) or (peg.2773) or (peg.4164) or (peg.5657) | -
myo-Inositol 4-phosphate phosphahydrolase | H2O + Inositol 4-phosphate -> Phosphate + H+ + L-Inositol | cytosol | 3.1.3.25 | peg.2820 | -
2,4,6/3,5-Pentahydroxycyclohexanone hydro-lyase | 2-Inosose -> H2O + DKDI | cytosol | 4.2.1.44 | peg.4174 | -
rxn12147 | H2O + DKDI -> H+ + 5-Deoxy glucuronic acid | cytosol | 3.7.1.-, 3.7.1.22 | peg.4172 | -
rxn12146 | 5-Deoxy glucuronic acid <-> DKH | cytosol | 5.3.1.- | peg.4175 | -
ATP:5-dehydro-2-deoxy-D-gluconate 6-phosphotransferase | ATP + DKH <-> ADP + DKHP | cytosol | 2.7.1.92 | peg.4171 and peg.4175 | -

Subsystem: Inositol catabolism